Cardiolipin Biosynthesis CL(14:0/18:1(9Z)/18:2(9Z,12Z)/18:3(6Z,9Z,12Z)) (SMP0083091, PW084109)

Organism: Caenorhabditis elegans
Category: Metabolic

Description
Cardiolipin (CL) is an important component of the inner mitochondrial membrane where it constitutes about 20% of the total lipid composition. It is essential for the optimal function of numerous enzymes that are involved in mitochondrial energy metabolism (Wikipedia). Cardiolipin biosynthesis occurs mainly in the mitochondria, but there also exists an alternative synthesis route for CDP-diacylglycerol that takes place in the endoplasmic reticulum. This second route may supplement this pathway. All membrane-localized enzymes are coloured dark green in the image. First, dihydroxyacetone phosphate (or glycerone phosphate) from glycolysis is used by the cytosolic enzyme glycerol-3-phosphate dehydrogenase [NAD(+)] to synthesize sn-glycerol 3-phosphate. Second, the mitochondrial outer membrane enzyme glycerol-3-phosphate acyltransferase esterifies an acyl-group to the sn-1 position of sn-glycerol 3-phosphate to form 1-acyl-sn-glycerol 3-phosphate (lysophosphatidic acid or LPA). Third, the enzyme 1-acyl-sn-glycerol-3-phosphate acyltransferase converts LPA into phosphatidic acid (PA or 1,2-diacyl-sn-glycerol 3-phosphate) by esterifying an acyl-group to the sn-2 position of the glycerol backbone. PA is then transferred to the inner mitochondrial membrane to continue cardiolipin synthesis. Fourth, magnesium-dependent phosphatidate cytidylyltransferase catalyzes the conversion of PA into CDP-diacylglycerol. Fifth, CDP-diacylglycerol--glycerol-3-phosphate 3-phosphatidyltransferase synthesizes phosphatidylglycerophosphate (PGP). Sixth, phosphatidylglycerophosphatase and protein-tyrosine phosphatase dephosphorylates PGP to form phosphatidylglycerol (PG). Last, cardiolipin synthase catalyzes the synthesis of cardiolipin by transferring a phosphatidyl group from a second CDP-diacylglycerol to PG.

Reactions and transport
1. NADH + Dihydroxyacetone phosphate + Hydrogen Ion => NAD + Glycerol 3-phosphate; catalyst: Glycerol-3-phosphate dehydrogenase [NAD(+)], cytoplasmic (gpdh-2)
2. Tetradecanoyl-CoA + Glycerol 3-phosphate => Coenzyme A + LPA(14:0/0:0); catalyst: Probable glycerol-3-phosphate acyltransferase, mitochondrial (acl-6)
3. Oleoyl-CoA + LPA(14:0/0:0) => Coenzyme A + PA(14:0/18:1(9Z)); catalyst: Putative 1-acyl-sn-glycerol-3-phosphate acyltransferase acl-1 (acl-1)
4. Transport: PA(14:0/18:1(9Z)) [Mitochondrial Outer Membrane] => PA(14:0/18:1(9Z)) [Mitochondrial Inner Membrane]
5. Cytidine triphosphate + PA(14:0/18:1(9Z)) => CDP-DG(14:0/18:1(9Z)) + Pyrophosphate; catalyst: Phosphatidate cytidylyltransferase (cdgs-1); EC 2.7.7.41
6. CDP-DG(14:0/18:1(9Z)) + Glycerol 3-phosphate => Cytidine monophosphate + PGP(14:0/18:1(9Z)); catalyst: CDP-diacylglycerol--glycerol-3-phosphate 3-phosphatidyltransferase (pgs-1); EC 2.7.8.5
7. Water + PGP(14:0/18:1(9Z)) => PG(14:0/18:1(9Z)) + Phosphate; catalyst: Uncharacterized protein (F13D11.3)
8. PG(14:0/18:1(9Z)) + CDP-DG(18:2(9Z,12Z)/18:3(6Z,9Z,12Z)) => Cytidine monophosphate + CL(14:0/18:1(9Z)/18:2(9Z,12Z)/18:3(6Z,9Z,12Z)); catalyst: Probable cardiolipin synthase (CMP-forming) (crls-1)

Linked pathways
Glycolysis via Dihydroxyacetone phosphate

Proteins
Probable glycerol-3-phosphate dehydrogenase 2 (gpdh-2, P34517); Probable cardiolipin synthase (CMP-forming) (crls-1, O01916); Uncharacterized protein (F13D11.3, Q19388); CDP-diacylglycerol--glycerol-3-phosphate 3-phosphatidyltransferase (pgs-1, Q9BL79); Phosphatidate cytidylyltransferase (cdgs-1, P53439); Putative 1-acyl-sn-glycerol-3-phosphate acyltransferase acl-1 (acl-1, Q93841); Probable glycerol-3-phosphate acyltransferase, mitochondrial (acl-6, Q22949)

Metabolites
CDP-DG(14:0/18:1(9Z)); CDP-DG(18:2(9Z,12Z)/18:3(6Z,9Z,12Z)); CL(14:0/18:1(9Z)/18:2(9Z,12Z)/18:3(6Z,9Z,12Z)); Coenzyme A; Cytidine monophosphate; Cytidine triphosphate; Dihydroxyacetone phosphate; Glycerol 3-phosphate; Hydrogen Ion; LPA(14:0/0:0); NAD; NADH; Oleoyl-CoA; PA(14:0/18:1(9Z)); PG(14:0/18:1(9Z)); PGP(14:0/18:1(9Z)); Phosphate; Pyrophosphate; Tetradecanoyl-CoA; Water